Pathway: Glycerophospholipid metabolism - Chlamydia trachomatis L3/404/LN
KEGG pathway ctrn00564
Organism: Chlamydia trachomatis L3/404/LN (Prokaryotes > Bacteria > Chlamydiota > Chlamydia)
Genes are placed on KEGG's reference pathway by orthology. The organism may not use every step.
Class: Metabolism > Lipid metabolism

[Phosphatidylethanolamine (PE) biosynthesis, PA => PS => PE (module M00093, complete in this genome)]
Step 1: Phosphatidate => CDP-diacylglycerol. CTP + Phosphatidate <=> Diphosphate + CDP-diacylglycerol (R01799, EC 2.7.7.41). Catalysed by phosphatidate cytidylyltransferase: L3404_00471.
Step 2: CDP-diacylglycerol => Phosphatidylserine. CDP-diacylglycerol + L-Serine <=> CMP + Phosphatidylserine (R01800, EC 2.7.8.8). Catalysed by CDP-diacylglycerol---serine O-phosphatidyltransferase: L3404_00878.
Step 3: Phosphatidylserine => Phosphatidylethanolamine. Phosphatidylserine <=> Phosphatidylethanolamine + CO2 (R02055, EC 4.1.1.65). Catalysed by phosphatidylserine decarboxylase: L3404_00738.

[Further reactions]
- sn-Glycerol 3-phosphate <=> Glycerone phosphate. sn-Glycerol 3-phosphate + NAD+ <=> Glycerone phosphate + NADH + H+ (R00842, EC 1.1.1.94). Catalysed by glycerol-3-phosphate dehydrogenase (NAD(P)+): L3404_00754.
- 1-Acyl-sn-glycerol 3-phosphate => Phosphatidate. Phosphatidate + CoA <=> 1-Acyl-sn-glycerol 3-phosphate + Acyl-CoA (R02241, EC 2.3.1.51). Catalysed by 1-acyl-sn-glycerol-3-phosphate acyltransferase: L3404_00473, L3404_00823.
- sn-Glycerol 3-phosphate <=> Glycerone phosphate. sn-Glycerol 3-phosphate + NADP+ <=> Glycerone phosphate + NADPH + H+ (R00844, EC 1.1.1.94). Catalysed by glycerol-3-phosphate dehydrogenase (NAD(P)+): L3404_00754.
- sn-Glycerol 3-phosphate => 1-Acyl-sn-glycerol 3-phosphate. sn-Glycerol 3-phosphate + Acyl-CoA <=> 1-Acyl-sn-glycerol 3-phosphate + CoA (R00851, EC 2.3.1.15). Catalysed by glycerol-3-phosphate O-acyltransferase: L3404_00856.
- CDP-diacylglycerol => Phosphatidylglycerophosphate. CDP-diacylglycerol + sn-Glycerol 3-phosphate <=> CMP + Phosphatidylglycerophosphate (R01801, EC 2.7.8.5). Catalysed by CDP-diacylglycerol---glycerol-3-phosphate 3-phosphatidyltransferase: L3404_00521, L3404_00844.

[Modules complete in this genome]
- Phosphatidylethanolamine (PE) biosynthesis, PA => PS => PE (M00093)
